One subsystem of EMBL GEMs Corynebacterium argentoratense DSM 44202, a genome-scale metabolic model of Corynebacterium argentoratense DSM 44202: 4 reactions and 2 genes.
The model file names no subsystems; reactions are grouped by the subsystem or pathway that their identifiers have in BiGG, VMH, KEGG or MetaCyc, so a group may be only a fragment of its pathway.

1. Glycerate kinase, EC 2.7.1.31
   ATP + (R)-Glycerate → 3-Phospho-D-glycerate + ADP + H+  (cytosol)
   Genes: CARG_RS04655

2. Glycolate dehydrogenase (NAD), EC 1.1.1.79
   Glyoxylate + H+ + Nicotinamide adenine dinucleotide - reduced → Glycolate + Nicotinamide adenine dinucleotide  (cytosol)
   Genes: WP_021011961.1

3. Glycolate dehydrogenase (NADP), EC 1.1.1.79
   Glyoxylate + H+ + Nicotinamide adenine dinucleotide phosphate - reduced → Glycolate + Nicotinamide adenine dinucleotide phosphate  (cytosol)
   Genes: WP_021011961.1

4. OXACOAL, EC 6.2.1.8
   ATP + Coenzyme A + Oxalate → AMP + Oxalyl-CoA + Diphosphate  (cytosol)

Subsystem: Glyoxylate Metabolism